# 2-Oxocarboxylic acid metabolism - Amycolatopsis mediterranei S699
KEGG pathway amn01210
Organism: Amycolatopsis mediterranei S699 (Prokaryotes > Bacteria > Actinomycetota > Amycolatopsis)
Derived from the reference map by orthology, which does not show that the pathway is active here.
Class: Pathway map

2-Oxocarboxylic acids, also called 2-oxo acids and alpha-keto acids, are the most elementary set of metabolites that includes pyruvate (2-oxopropanoate), 2-oxobutanoate, oxaloacetate (2-oxosuccinate) and 2-oxoglutarate. This diagram illustrates the architecture of chain extension and modification reaction modules for 2-oxocarboxylic acids. The chain extension module RM001 is a tricarboxylic pathway where acetyl-CoA derived carbon is used to extend the chain length by one. The chain modification modules RM002 (including RM032) and RM033, together with a reductive amination step (RC00006 or RC00036), generate basic and branched-chain amino acids, respectively. The modification module RM030 is used in the biosynthesis of glucosinolates, a class of plant secondary metabolites, for conversion to oxime followed by addition of thio-glucose moiety. Furthermore, the chain extension from 2-oxoadipate to 2-oxosuberate is followed by coenzyme B biosynthesis in methonogenic archaea.

## Valine/isoleucine biosynthesis, pyruvate => valine / 2-oxobutanoate => isoleucine (module M00019, complete in this genome)
1) Pyruvate => (S)-2-Acetolactate. (S)-2-Acetolactate + CO2 <=> 2 Pyruvate (R00226, EC 2.2.1.6). Catalysed by acetolactate synthase I/II/III large subunit: RAM_01730, RAM_08560, RAM_13320, RAM_15345, RAM_40400, RAM_40515; acetolactate synthase I/III small subunit: ilvH (RAM_08565).
2) (S)-2-Acetolactate <=> 3-Hydroxy-3-methyl-2-oxobutanoic acid (R05071, EC 1.1.1.86). Catalysed by ketol-acid reductoisomerase: RAM_08570.
3) 3-Hydroxy-3-methyl-2-oxobutanoic acid => (R)-2,3-Dihydroxy-3-methylbutanoate. (R)-2,3-Dihydroxy-3-methylbutanoate + NADP+ <=> 3-Hydroxy-3-methyl-2-oxobutanoic acid + NADPH + H+ (R04440, EC 1.1.1.86). Catalysed by ketol-acid reductoisomerase: RAM_08570.
Alternative to steps 2-3: (S)-2-Acetolactate => (R)-2,3-Dihydroxy-3-methylbutanoate. (R)-2,3-Dihydroxy-3-methylbutanoate + NADP+ <=> (S)-2-Acetolactate + NADPH + H+ (R04439, EC 1.1.1.86). Catalysed by ketol-acid reductoisomerase: RAM_08570.
4) (R)-2,3-Dihydroxy-3-methylbutanoate => 3-Methyl-2-oxobutanoic acid. (R)-2,3-Dihydroxy-3-methylbutanoate <=> 3-Methyl-2-oxobutanoic acid + H2O (R04441, EC 4.2.1.9). Catalysed by dihydroxy-acid dehydratase: RAM_08550, RAM_38555.
5) 3-Methyl-2-oxobutanoic acid <=> L-Valine. L-Valine + 2-Oxoglutarate <=> 3-Methyl-2-oxobutanoic acid + L-Glutamate (R01214, EC 2.6.1.42). Catalysed by branched-chain amino acid aminotransferase: RAM_11100, RAM_24205.
6) New starting compound: 2-Oxobutanoate => (S)-2-Aceto-2-hydroxybutanoate. Pyruvate + 2-Oxobutanoate <=> (S)-2-Aceto-2-hydroxybutanoate + CO2 (R08648, EC 2.2.1.6). Catalysed by acetolactate synthase I/II/III large subunit: RAM_01730, RAM_08560, RAM_13320, RAM_15345, RAM_40400, RAM_40515; acetolactate synthase I/III small subunit: ilvH.
7) (S)-2-Aceto-2-hydroxybutanoate <=> (R)-3-Hydroxy-3-methyl-2-oxopentanoate (R05069, EC 1.1.1.86). Catalysed by ketol-acid reductoisomerase: RAM_08570.
8) (R)-3-Hydroxy-3-methyl-2-oxopentanoate => (R)-2,3-Dihydroxy-3-methylpentanoate. (R)-2,3-Dihydroxy-3-methylpentanoate + NADP+ <=> (R)-3-Hydroxy-3-methyl-2-oxopentanoate + NADPH + H+ (R05068, EC 1.1.1.86). Catalysed by ketol-acid reductoisomerase: RAM_08570.
9) (R)-2,3-Dihydroxy-3-methylpentanoate => (S)-3-Methyl-2-oxopentanoic acid. (R)-2,3-Dihydroxy-3-methylpentanoate <=> (S)-3-Methyl-2-oxopentanoic acid + H2O (R05070, EC 4.2.1.9). Catalysed by dihydroxy-acid dehydratase: RAM_08550, RAM_38555.
10) (S)-3-Methyl-2-oxopentanoic acid <=> L-Isoleucine. L-Isoleucine + 2-Oxoglutarate <=> (S)-3-Methyl-2-oxopentanoic acid + L-Glutamate (R02199, EC 2.6.1.42). Catalysed by branched-chain amino acid aminotransferase: RAM_11100, RAM_24205.

## Citrate cycle, first carbon oxidation, oxaloacetate => 2-oxoglutarate (module M00010, complete in this genome)
1) Oxaloacetate + Acetyl-CoA => Citrate. Citrate + CoA <=> Acetyl-CoA + H2O + Oxaloacetate (R00351, EC 2.3.3.1). Catalysed by citrate synthase: RAM_24705, RAM_43260, RAM_43385.
2) Citrate => Isocitrate. Citrate <=> cis-Aconitate + H2O (R01325, EC 4.2.1.3). Catalysed by aconitate hydratase A / 2-methylisocitrate dehydratase: RAM_25225. Then: Isocitrate <=> cis-Aconitate + H2O (R01900, EC 4.2.1.3). Catalysed by aconitate hydratase A / 2-methylisocitrate dehydratase: RAM_25225. Alternatively: Citrate <=> Isocitrate (R01324, EC 4.2.1.3). Catalysed by aconitate hydratase A / 2-methylisocitrate dehydratase: RAM_25225.
3) Isocitrate => 2-Oxoglutarate. Isocitrate + NADP+ <=> Oxalosuccinate + NADPH + H+ (R01899, EC 1.1.1.42). Catalysed by isocitrate dehydrogenase: RAM_04255. Then: Oxalosuccinate <=> 2-Oxoglutarate + CO2 (R00268, EC 1.1.1.42). Catalysed by isocitrate dehydrogenase: RAM_04255. Alternatively: Isocitrate + NADP+ <=> 2-Oxoglutarate + CO2 + NADPH + H+ (R00267, EC 1.1.1.42). Catalysed by isocitrate dehydrogenase: RAM_04255.

## Ornithine biosynthesis, glutamate => ornithine (module M00028, complete in this genome)
1) L-Glutamate => N-Acetyl-L-glutamate. Acetyl-CoA + L-Glutamate <=> CoA + N-Acetyl-L-glutamate (R00259, EC 2.3.1.1). Catalysed by amino-acid N-acetyltransferase: RAM_32235; glutamate N-acetyltransferase / amino-acid N-acetyltransferase: argJ (RAM_30985); N-acetylglutamate synthase: RAM_05210.
2) N-Acetyl-L-glutamate => N-Acetyl-L-glutamate 5-phosphate. ATP + N-Acetyl-L-glutamate <=> ADP + N-Acetyl-L-glutamate 5-phosphate (R02649, EC 2.7.2.8). Catalysed by acetylglutamate kinase: RAM_30980.
3) N-Acetyl-L-glutamate 5-phosphate => N-Acetyl-L-glutamate 5-semialdehyde. N-Acetyl-L-glutamate 5-semialdehyde + Orthophosphate + NADP+ <=> N-Acetyl-L-glutamate 5-phosphate + NADPH + H+ (R03443, EC 1.2.1.38). Catalysed by N-acetyl-gamma-glutamyl-phosphate reductase: argC (RAM_30990).
4) N-Acetyl-L-glutamate 5-semialdehyde => N-Acetylornithine. N-Acetylornithine + 2-Oxoglutarate <=> N-Acetyl-L-glutamate 5-semialdehyde + L-Glutamate (R02283, EC 2.6.1.11). Catalysed by acetylornithine/N-succinyldiaminopimelate aminotransferase: argD (RAM_30975).
5) N-Acetylornithine => L-Ornithine. N-Acetylornithine + L-Glutamate <=> L-Ornithine + N-Acetyl-L-glutamate (R02282, EC 2.3.1.35). Catalysed by glutamate N-acetyltransferase / amino-acid N-acetyltransferase: argJ.

## Leucine biosynthesis, 2-oxoisovalerate => 2-oxoisocaproate (module M00432, complete in this genome)
1) 3-Methyl-2-oxobutanoic acid + Acetyl-CoA => alpha-Isopropylmalate. alpha-Isopropylmalate + CoA <=> Acetyl-CoA + 3-Methyl-2-oxobutanoic acid + H2O (R01213, EC 2.3.3.13). Catalysed by 2-isopropylmalate synthase: RAM_08620, RAM_45590.
2) alpha-Isopropylmalate => (2R,3S)-3-Isopropylmalate. alpha-Isopropylmalate <=> 2-Isopropylmaleate + H2O (R03968, EC 4.2.1.33). Catalysed by 3-isopropylmalate/(R)-2-methylmalate dehydratase large subunit: RAM_08750; 3-isopropylmalate/(R)-2-methylmalate dehydratase small subunit: RAM_08755. Then: (2R,3S)-3-Isopropylmalate <=> 2-Isopropylmaleate + H2O (R04001, EC 4.2.1.33). Catalysed by 3-isopropylmalate/(R)-2-methylmalate dehydratase large subunit: RAM_08750; 3-isopropylmalate/(R)-2-methylmalate dehydratase small subunit: RAM_08755.
3) (2R,3S)-3-Isopropylmalate => 4-Methyl-2-oxopentanoate. (2R,3S)-3-Isopropylmalate + NAD+ <=> (2S)-2-Isopropyl-3-oxosuccinate + NADH + H+ (R04426, EC 1.1.1.85). Catalysed by 3-isopropylmalate dehydrogenase: RAM_08615. Then: 4-Methyl-2-oxopentanoate + CO2 <=> (2S)-2-Isopropyl-3-oxosuccinate (R01652). Non-enzymatic.

## Ectoine biosynthesis, aspartate => ectoine (module M00033, complete in this genome)
1) L-Aspartate => 4-Phospho-L-aspartate. ATP + L-Aspartate <=> ADP + 4-Phospho-L-aspartate (R00480, EC 2.7.2.4). Catalysed by aspartate kinase: RAM_45575.
2) 4-Phospho-L-aspartate => L-Aspartate 4-semialdehyde. L-Aspartate 4-semialdehyde + Orthophosphate + NADP+ <=> 4-Phospho-L-aspartate + NADPH + H+ (R02291, EC 1.2.1.11). Catalysed by aspartate-semialdehyde dehydrogenase: RAM_45570.
3) L-Aspartate 4-semialdehyde => L-2,4-Diaminobutanoate. L-Glutamate + L-Aspartate 4-semialdehyde <=> 2-Oxoglutarate + L-2,4-Diaminobutanoate (R06977, EC 2.6.1.76). Catalysed by diaminobutyrate-2-oxoglutarate transaminase: RAM_44120.
4) L-2,4-Diaminobutanoate => N(gamma)-Acetyldiaminobutyrate. L-2,4-Diaminobutanoate + Acetyl-CoA <=> N(gamma)-Acetyldiaminobutyrate + CoA (R06978, EC 2.3.1.178). Catalysed by L-2,4-diaminobutyric acid acetyltransferase: RAM_44125.
5) N(gamma)-Acetyldiaminobutyrate => Ectoine. N(gamma)-Acetyldiaminobutyrate <=> H2O + Ectoine (R06979, EC 4.2.1.108). Catalysed by L-ectoine synthase: ectC (RAM_44115).

## Isoleucine biosynthesis, pyruvate => 2-oxobutanoate (module M00535, partly present)
1) Pyruvate => (R)-2-Methylmalate. Reaction R07399. No gene is listed for this step.
2) (R)-2-Methylmalate => 2-Methylmaleate. (R)-2-Methylmalate <=> 2-Methylmaleate + H2O (R03896, EC 4.2.1.35). Catalysed by 3-isopropylmalate/(R)-2-methylmalate dehydratase large subunit: RAM_08750; 3-isopropylmalate/(R)-2-methylmalate dehydratase small subunit: RAM_08755.
3) 2-Methylmaleate => D-erythro-3-Methylmalate. 2-Methylmaleate + H2O <=> D-erythro-3-Methylmalate (R03898, EC 4.2.1.35). Catalysed by 3-isopropylmalate/(R)-2-methylmalate dehydratase large subunit: RAM_08750; 3-isopropylmalate/(R)-2-methylmalate dehydratase small subunit: RAM_08755.
4) D-erythro-3-Methylmalate => 2-Oxobutanoate. 2-Oxobutanoate + CO2 + NADH + H+ <=> D-erythro-3-Methylmalate + NAD+ (R00994, EC 1.1.1.85). Catalysed by 3-isopropylmalate dehydrogenase: RAM_08615.

## Further reactions
2-Oxoglutarate => Succinyl-CoA. 2 Reduced ferredoxin + Succinyl-CoA + CO2 + 2 H+ <=> 2 Oxidized ferredoxin + 2-Oxoglutarate + CoA (R01197, EC 1.2.7.11, 1.2.7.3). Catalysed by 2-oxoglutarate/2-oxoacid ferredoxin oxidoreductase subunit alpha: RAM_02775; 2-oxoglutarate/2-oxoacid ferredoxin oxidoreductase subunit beta: RAM_02770.
2-Oxoglutarate => Succinyl-CoA. 2-Oxoglutarate + CoA + NAD+ <=> Succinyl-CoA + CO2 + NADH + H+ (R08549, EC 1.2.1.105). Catalysed by dihydrolipoyl dehydrogenase: RAM_11050, RAM_35575; multifunctional 2-oxoglutarate metabolism enzyme: kgd (RAM_40855).
2-Oxoadipate => Glutaryl-CoA. 2-Oxoadipate + CoA + NAD+ <=> Glutaryl-CoA + CO2 + NADH + H+ (R01933, EC 1.2.1.-). Catalysed by dihydrolipoyl dehydrogenase: RAM_11050, RAM_35575.
2-Oxoadipate <=> L-2-Aminoadipate. L-2-Aminoadipate + 2-Oxoglutarate <=> 2-Oxoadipate + L-Glutamate (R01939, EC 2.6.1.39). Catalysed by 2-aminoadipate transaminase: RAM_47980.
Pyruvate => Acetyl-CoA. Pyruvate + CoA + NAD+ <=> Acetyl-CoA + CO2 + NADH + H+ (R00209, EC 1.2.1.104). Catalysed by pyruvate dehydrogenase E1 component: RAM_10070, aceE (RAM_10740); dihydrolipoyl dehydrogenase: RAM_11050, RAM_35575; pyruvate dehydrogenase E2 component (dihydrolipoyllysine-residue acetyltransferase): RAM_11045.
Pyruvate => Acetyl-CoA. 2 Reduced ferredoxin + Acetyl-CoA + CO2 + 2 H+ <=> 2 Oxidized ferredoxin + Pyruvate + CoA (R01196, EC 1.2.7.11). Catalysed by 2-oxoglutarate/2-oxoacid ferredoxin oxidoreductase subunit alpha: RAM_02775; 2-oxoglutarate/2-oxoacid ferredoxin oxidoreductase subunit beta: RAM_02770.
3-Methyl-2-oxobutanoic acid => 2-Methylpropanoyl-CoA. 3-Methyl-2-oxobutanoic acid + CoA + NAD+ <=> 2-Methylpropanoyl-CoA + CO2 + NADH + H+ (R01210, EC 1.2.1.25). Catalysed by 2-oxoisovalerate dehydrogenase E1 component subunit alpha: RAM_38900, RAM_47265; 2-oxoisovalerate dehydrogenase E1 component subunit beta: RAM_38895, RAM_47270; dihydrolipoyl dehydrogenase: RAM_11050, RAM_35575; 2-oxoisovalerate dehydrogenase E2 component (dihydrolipoyl transacylase): RAM_38890, RAM_47275; 2-oxoisovalerate dehydrogenase E1 component: RAM_36570.
2-Oxobutanoate <=> (S)-2-Aminobutanoate. (S)-2-Aminobutanoate + 2-Oxoglutarate <=> 2-Oxobutanoate + L-Glutamate (R10991, EC 2.6.1.42). Catalysed by branched-chain amino acid aminotransferase: RAM_11100, RAM_24205.
(S)-3-Methyl-2-oxopentanoic acid => (S)-2-Methylbutanoyl-CoA. (S)-3-Methyl-2-oxopentanoic acid + CoA + NAD+ <=> (S)-2-Methylbutanoyl-CoA + CO2 + NADH + H+ (R03171, EC 1.2.1.25). Catalysed by 2-oxoisovalerate dehydrogenase E1 component subunit alpha: RAM_38900, RAM_47265; 2-oxoisovalerate dehydrogenase E1 component subunit beta: RAM_38895, RAM_47270; dihydrolipoyl dehydrogenase: RAM_11050, RAM_35575; 2-oxoisovalerate dehydrogenase E2 component (dihydrolipoyl transacylase): RAM_38890, RAM_47275; 2-oxoisovalerate dehydrogenase E1 component: RAM_36570.
alpha-Isopropylmalate => (2R,3S)-3-Isopropylmalate. (2R,3S)-3-Isopropylmalate <=> alpha-Isopropylmalate (R10170, EC 4.2.1.33). Catalysed by 3-isopropylmalate/(R)-2-methylmalate dehydratase large subunit: RAM_08750; 3-isopropylmalate/(R)-2-methylmalate dehydratase small subunit: RAM_08755.
(2R,3S)-3-Isopropylmalate => 4-Methyl-2-oxopentanoate. (2R,3S)-3-Isopropylmalate + NAD+ <=> 4-Methyl-2-oxopentanoate + CO2 + NADH + H+ (R10052, EC 1.1.1.85). Catalysed by 3-isopropylmalate dehydrogenase: RAM_08615.
4-Methyl-2-oxopentanoate <=> L-Leucine. L-Leucine + 2-Oxoglutarate <=> 4-Methyl-2-oxopentanoate + L-Glutamate (R01090, EC 2.6.1.42). Catalysed by branched-chain amino acid aminotransferase: RAM_11100, RAM_24205.
4-Methyl-2-oxopentanoate => 3-Methylbutanoyl-CoA. 4-Methyl-2-oxopentanoate + CoA + NAD+ <=> 3-Methylbutanoyl-CoA + CO2 + NADH + H+ (R01651, EC 1.2.1.25). Catalysed by 2-oxoisovalerate dehydrogenase E1 component subunit alpha: RAM_38900, RAM_47265; 2-oxoisovalerate dehydrogenase E1 component subunit beta: RAM_38895, RAM_47270; dihydrolipoyl dehydrogenase: RAM_11050, RAM_35575; 2-oxoisovalerate dehydrogenase E2 component (dihydrolipoyl transacylase): RAM_38890, RAM_47275; 2-oxoisovalerate dehydrogenase E1 component: RAM_36570.
L-Alanine <=> Pyruvate. L-Alanine + Glyoxylate <=> Pyruvate + Glycine (R00369, EC 2.6.1.-). Catalysed by 2-aminoadipate transaminase: RAM_47980.
2-(2'-Methylthio)ethylmalic acid <=> 3-(2'-Methylthio)ethylmalic acid (R08620, EC 4.2.1.170). Catalysed by 3-isopropylmalate/(R)-2-methylmalate dehydratase large subunit: RAM_08750.
Links 2-Oxo-5-methylthiopentanoic acid and Homomethionine. 2-Oxo-5-methylthiopentanoic acid + L-Amino acid <=> Homomethionine + 2-Oxo acid (R08622, EC 2.6.1.-). Catalysed by branched-chain amino acid aminotransferase: RAM_11100, RAM_24205.
2-(3'-Methylthio)propylmalic acid <=> 3-(3'-Methylthio)propylmalic acid (R08624, EC 4.2.1.170). Catalysed by 3-isopropylmalate/(R)-2-methylmalate dehydratase large subunit: RAM_08750.
Links 2-Oxo-6-methylthiohexanoic acid and Dihomomethionine. 2-Oxo-6-methylthiohexanoic acid + L-Amino acid <=> Dihomomethionine + 2-Oxo acid (R08626, EC 2.6.1.-). Catalysed by branched-chain amino acid aminotransferase: RAM_11100, RAM_24205.
2-(4'-Methylthio)butylmalic acid <=> 3-(4'-Methylthio)butylmalic acid (R08628, EC 4.2.1.170). Catalysed by 3-isopropylmalate/(R)-2-methylmalate dehydratase large subunit: RAM_08750.
2-(5'-Methylthio)pentylmalic acid <=> 3-(5'-Methylthio)pentylmalic acid (R08634, EC 4.2.1.170). Catalysed by 3-isopropylmalate/(R)-2-methylmalate dehydratase large subunit: RAM_08750.
2-(6'-Methylthio)hexylmalic acid <=> 3-(6'-Methylthio)hexylmalic acid (R08641, EC 4.2.1.170). Catalysed by 3-isopropylmalate/(R)-2-methylmalate dehydratase large subunit: RAM_08750.
2-(7'-Methylthio)heptylmalic acid <=> 3-(7'-Methylthio)heptylmalic acid (R08645, EC 4.2.1.170). Catalysed by 3-isopropylmalate/(R)-2-methylmalate dehydratase large subunit: RAM_08750.

## Modules complete in this genome
Valine/isoleucine biosynthesis, pyruvate => valine / 2-oxobutanoate => isoleucine (M00019)
Ornithine biosynthesis, glutamate => ornithine (M00028)
Ectoine biosynthesis, aspartate => ectoine (M00033)
Citrate cycle, first carbon oxidation, oxaloacetate => 2-oxoglutarate (M00010)
Citrate cycle, second carbon oxidation, 2-oxoglutarate => oxaloacetate (M00011)
Leucine biosynthesis, 2-oxoisovalerate => 2-oxoisocaproate (M00432)
Pyruvate oxidation, pyruvate => acetyl-CoA (M00307)
